# Cardiolipin Biosynthesis CL(i-14:0/a-13:0/i-12:0/i-12:0)[rac] (SMP0409503)

Organism: Mus musculus
Category: Metabolite Pathway / Metabolic

## Description
Cardiolipin (CL) is an important component of the inner mitochondrial membrane where it constitutes about 20% of the total lipid composition. It is essential for the optimal function of numerous enzymes that are involved in mitochondrial energy metabolism (Wikipedia). Cardiolipin biosynthesis occurs mainly in the mitochondria, but there also exists an alternative synthesis route for CDP-diacylglycerol that takes place in the endoplasmic reticulum. This second route may supplement this pathway. All membrane-localized enzymes are coloured dark green in the image. First, dihydroxyacetone phosphate (or glycerone phosphate) from glycolysis is used by the cytosolic enzyme glycerol-3-phosphate dehydrogenase [NAD(+)] to synthesize sn-glycerol 3-phosphate. Second, the mitochondrial outer membrane enzyme glycerol-3-phosphate acyltransferase esterifies an acyl-group to the sn-1 position of sn-glycerol 3-phosphate to form 1-acyl-sn-glycerol 3-phosphate (lysophosphatidic acid or LPA). Third, the enzyme 1-acyl-sn-glycerol-3-phosphate acyltransferase converts LPA into phosphatidic acid (PA or 1,2-diacyl-sn-glycerol 3-phosphate) by esterifying an acyl-group to the sn-2 position of the glycerol backbone. PA is then transferred to the inner mitochondrial membrane to continue cardiolipin synthesis. Fourth, magnesium-dependent phosphatidate cytidylyltransferase catalyzes the conversion of PA into CDP-diacylglycerol. Fifth, CDP-diacylglycerol--glycerol-3-phosphate 3-phosphatidyltransferase synthesizes phosphatidylglycerophosphate (PGP). Sixth, phosphatidylglycerophosphatase and protein-tyrosine phosphatase dephosphorylates PGP to form phosphatidylglycerol (PG). Last, cardiolipin synthase catalyzes the synthesis of cardiolipin by transferring a phosphatidyl group from a second CDP-diacylglycerol to PG. It requires a divalent metal cation cofactor.

## Reactions among these elements
1. Dihydroxyacetone phosphate + NADH => Glycerol 3-phosphate + NAD; catalyst: Glycerol-3-phosphate dehydrogenase [NAD(+)], cytoplasmic (Gpd1)
2. Isotetradecanoyl-CoA + Glycerol 3-phosphate => Coenzyme A + LysoPA(i-14:0/0:0); catalyst: Glycerol-3-phosphate acyltransferase
3. LysoPA(i-14:0/0:0) + Anteisotridecanoyl-CoA => PA(i-14:0/a-13:0) + Coenzyme A; catalyst: 1-Acyl-sn-glycerol-3-phosphate acyltransferase epsilon
4. Cytidine triphosphate + PA(i-14:0/a-13:0) => Pyrophosphate + CDP-DG(i-14:0/a-13:0); catalyst: Phosphatidate cytidylyltransferase 2
5. CDP-DG(i-14:0/a-13:0) + Glycerol 3-phosphate => PGP(i-14:0/a-13:0) + Cytidine monophosphate; catalyst: CDP-diacylglycerol--glycerol-3-phosphate 3-phosphatidyltransferase, mitochondrial

## Proteins
Glycerol-3-phosphate dehydrogenase [NAD(+)], cytoplasmic (Gpd1, P13707); Glycerol-3-phosphate dehydrogenase [NAD(+)], cytoplasmic (Gpd1, Q5DTS5); 1-Acyl-sn-glycerol-3-phosphate acyltransferase epsilon (Agpat5, Q9D1E8); 1-acyl-sn-glycerol-3-phosphate acyltransferase epsilon (Agpat5, Q8CGN6); Phosphatidate cytidylyltransferase 2 (Cds2, Q99L43); Phosphatidate cytidylyltransferase 2 (Cds2, Q6NSU1); CDP-diacylglycerol--glycerol-3-phosphate 3-phosphatidyltransferase, mitochondrial (Pgs1, Q8BHF7); CDP-diacylglycerol--glycerol-3-phosphate 3-phosphatidyltransferase, mitochondrial (Pgs1, Q8R4R7); Phosphatidylglycerophosphatase and protein-tyrosine phosphatase 1 (Ptpmt1, Q66GT5); Phosphatidylglycerophosphatase and protein-tyrosine phosphatase 1 (Ptpmt1, Q9D622); Glycerol-3-phosphate acyltransferase; Cardiolipin synthase

## Genes in the diagram
Gpam, Crls1

## Metabolites
Anteisotridecanoyl-CoA; CDP-DG(i-12:0/i-12:0); CDP-DG(i-14:0/a-13:0); Coenzyme A; Cytidine monophosphate; Cytidine triphosphate; Dihydroxyacetone phosphate; Glycerol 3-phosphate; Hydrogen Ion; Isotetradecanoyl-CoA; LysoPA(i-14:0/0:0); NAD; NADH; PA(i-14:0/a-13:0); PG(16:0/16:0); PGP(i-14:0/a-13:0); Phosphate; Pyrophosphate; Water

## References
PMID 3027100, PMID 3755721, PMID 3015943, PMID 1721057, PMID 16682971, PMID 16141072